One subsystem of 1950536.0 (lanl/friendlyNets), a genome-scale metabolic model of Bacteroidales bacterium UBA4070: 3 reactions and 6 genes.
The model file names no subsystems; reactions are grouped by the subsystem or pathway that their identifiers have in BiGG, VMH, KEGG or MetaCyc, so a group may be only a fragment of its pathway.

1. ATP:glycerol 3-phosphotransferase, EC 2.7.1.30
   ATP + Glycerol → ADP + H+ + Glycerol-3-phosphate  (cytosol)
   Genes: MDA3823571.1

2. Glycerol:NAD+ oxidoreductase, EC 1.1.1.-, 1.1.1.1, 1.1.1.21
   NAD + Glycerol ⇌ NADH + H+ + D-Glyceraldehyde  (cytosol)
   Genes: MDA3821900.1 or MDA3821302.1 or MDA3823332.1 or MDA3824282.1

3. D-Glyceraldehyde:NAD+ oxidoreductase, EC 1.2.1.3
   H2O + NAD + D-Glyceraldehyde → Glycerate + NADH + 2 H+  (cytosol)
   Genes: MDA3824290.1

Subsystem: Glycerolipid metabolism